Fatty acid elongation in Yarrowia lipolytica
Subsystem of iYali_411 (rhto-GEM), a genome-scale metabolic model of Yarrowia lipolytica. It holds 42 reactions and 7 genes.

reaction | equation | compartment | EC | gene rule | PMID
y000844: peroxisomal acyl-CoA thioesterase | decanoyl-CoA + H2O => coenzyme A + decanoate + H+ | peroxisome | 3.1.2.2 | YALI0F14729g | 10092594
y000845: peroxisomal acyl-CoA thioesterase | H2O + lauroyl-CoA => coenzyme A + H+ + laurate | peroxisome | 3.1.2.2 | YALI0F14729g | 10092594
y000847: peroxisomal acyl-CoA thioesterase | H2O + palmitoyl-CoA => coenzyme A + H+ + palmitate | peroxisome | 3.1.2.2 | YALI0F14729g | 10092594
y000848: peroxisomal acyl-CoA thioesterase | H2O + myristoyl-CoA => coenzyme A + H+ + myristate | peroxisome | 3.1.2.2 | YALI0F14729g | 10092594
y000849: peroxisomal acyl-CoA thioesterase | H2O + stearoyl-CoA => coenzyme A + H+ + stearate | peroxisome | 3.1.2.2 | YALI0F14729g | 10092594
y000850: peroxisomal acyl-CoA thioesterase | H2O + octanoyl-CoA => coenzyme A + H+ + octanoate | peroxisome | 3.1.2.2 | YALI0F14729g | 10092594
y002151: enoyl-ACP reductase (butanoyl-ACP) | H+ + NADPH + trans-but-2-enoyl-ACP => NADP(+) + butanoyl-ACP | mitochondrion | 1.3.1.104 | YALI0C19624g | 11509667
y002152: enoyl-ACP reductase (hexanoyl-ACP) | H+ + NADPH + trans-hex-2-enoyl-ACP => NADP(+) + hexanoyl-ACP | mitochondrion | 1.3.1.104 | YALI0C19624g | 11509667
y002153: enoyl-ACP reductase (octanoyl-ACP) | H+ + NADPH + trans-oct-2-enoyl-ACP => NADP(+) + octanoyl-ACP | mitochondrion | 1.3.1.104 | YALI0C19624g | 11509667
y002154: elongase I (3-oxotetradecanoyl-CoA) | lauroyl-CoA + malonyl-CoA + H+ => carbon dioxide + coenzyme A + 3-oxotetradecanoyl-CoA | endoplasmic reticulum membrane | 2.3.1.199 | YALI0B20196g | 22345606
y002161: B-ketoacyl-CoA reductase ((S)-3-hydroxytetradecanoyl-CoA) | H+ + 3-oxotetradecanoyl-CoA + NADPH => NADP(+) + (S)-3-hydroxytetradecanoyl-CoA | endoplasmic reticulum membrane | 1.1.1.330 | YALI0A06787g | 22345606
y002168: B-hydroxyacyl-CoA dehydratase (trans-tetradec-2-enoyl-CoA) | (S)-3-hydroxytetradecanoyl-CoA <=> H2O + trans-tetradec-2-enoyl-CoA | endoplasmic reticulum membrane | 4.2.1.134 | YALI0F11935g | 22345606
y002175: trans-2-enoyl-CoA reductase (n-C14:0CoA) | H+ + NADPH + trans-tetradec-2-enoyl-CoA => myristoyl-CoA + NADP(+) | endoplasmic reticulum membrane | 1.3.1.93 | YALI0A04983g | 22345606
y002155: elongase I (3-oxopalmitoyl-CoA) | malonyl-CoA + H+ + myristoyl-CoA => carbon dioxide + coenzyme A + 3-oxopalmitoyl-CoA | endoplasmic reticulum membrane | 2.3.1.199 | YALI0B20196g | 22345606
y002162: B-ketoacyl-CoA reductase ((S)-3-hydroxypalmitoyl-CoA) | H+ + 3-oxopalmitoyl-CoA + NADPH => NADP(+) + (S)-3-hydroxypalmitoyl-CoA | endoplasmic reticulum membrane | 1.1.1.330 | YALI0A06787g | 22345606
y002169: B-hydroxyacyl-CoA dehydratase (trans-hexadec-2-enoyl-CoA) | (S)-3-hydroxypalmitoyl-CoA <=> H2O + trans-hexadec-2-enoyl-CoA | endoplasmic reticulum membrane | 4.2.1.134 | YALI0F11935g | 22345606
y002176: trans-2-enoyl-CoA reductase (n-C16:0CoA) | H+ + NADPH + trans-hexadec-2-enoyl-CoA => palmitoyl-CoA + NADP(+) | endoplasmic reticulum membrane | 1.3.1.93 | YALI0A04983g | 22345606
y002156: elongase II (3-oxooctadecanoyl-CoA) | malonyl-CoA + H+ + palmitoyl-CoA => carbon dioxide + coenzyme A + 3-oxooctadecanoyl-CoA | endoplasmic reticulum membrane | 2.3.1.199 | YALI0B20196g | 22345606
y002163: B-ketoacyl-CoA reductase (3-hydroxyoctadecanoyl-CoA) | H+ + 3-oxooctadecanoyl-CoA + NADPH => NADP(+) + 3-hydroxyoctadecanoyl-CoA | endoplasmic reticulum membrane | 1.1.1.330 | YALI0A06787g | 22345606
y002170: B-hydroxyacyl-CoA dehydratase (trans-octadec-2-enoyl-CoA) | 3-hydroxyoctadecanoyl-CoA <=> H2O + trans-octadec-2-enoyl-CoA | endoplasmic reticulum membrane | 4.2.1.134 | YALI0F11935g | 22345606
y002177: trans-2-enoyl-CoA reductase (n-C18:0CoA) | H+ + NADPH + trans-octadec-2-enoyl-CoA => stearoyl-CoA + NADP(+) | endoplasmic reticulum membrane | 1.3.1.93 | YALI0A04983g | 22345606
y002157: elongase II or III (3-oxoicosanoyl-CoA) | malonyl-CoA + H+ + stearoyl-CoA => carbon dioxide + coenzyme A + 3-oxoicosanoyl-CoA | endoplasmic reticulum membrane | 2.3.1.199 | YALI0B20196g | 22345606
y002164: B-ketoacyl-CoA reductase (3-hydroxyicosanoyl-CoA) | H+ + 3-oxoicosanoyl-CoA + NADPH => NADP(+) + 3-hydroxyicosanoyl-CoA | endoplasmic reticulum membrane | 1.1.1.330 | YALI0A06787g | 22345606
y002171: B-hydroxyacyl-CoA dehydratase (trans-icos-2-enoyl-CoA) | 3-hydroxyicosanoyl-CoA <=> H2O + trans-icos-2-enoyl-CoA | endoplasmic reticulum membrane | 4.2.1.134 | YALI0F11935g | 22345606
y002178: trans-2-enoyl-CoA reductase (n-C20:0CoA) | H+ + NADPH + trans-icos-2-enoyl-CoA => icosanoyl-CoA + NADP(+) | endoplasmic reticulum membrane | 1.3.1.93 | YALI0A04983g | 22345606
y002158: elongase II or III (3-oxodocosanoyl-CoA) | malonyl-CoA + H+ + icosanoyl-CoA => carbon dioxide + coenzyme A + 3-oxodocosanoyl-CoA | endoplasmic reticulum membrane | 2.3.1.199 | YALI0B20196g | 22345606
y002165: B-ketoacyl-CoA reductase (3-hydroxydocosanoyl-CoA) | H+ + 3-oxodocosanoyl-CoA + NADPH => NADP(+) + 3-hydroxydocosanoyl-CoA | endoplasmic reticulum membrane | 1.1.1.330 | YALI0A06787g | 22345606
y002172: B-hydroxyacyl-CoA dehydratase (trans-docos-2-enoyl-CoA) | 3-hydroxydocosanoyl-CoA <=> H2O + trans-docos-2-enoyl-CoA | endoplasmic reticulum membrane | 4.2.1.134 | YALI0F11935g | 22345606
y002179: trans-2-enoyl-CoA reductase (n-C22:0CoA) | H+ + NADPH + trans-docos-2-enoyl-CoA => docosanoyl-CoA + NADP(+) | endoplasmic reticulum membrane | 1.3.1.93 | YALI0A04983g | 22345606
y002159: elongase II or III (3-oxotetracosanoyl-CoA) | malonyl-CoA + H+ + docosanoyl-CoA => carbon dioxide + coenzyme A + 3-oxotetracosanoyl-CoA | endoplasmic reticulum membrane | 2.3.1.199 | YALI0B20196g | 22345606
y002166: B-ketoacyl-CoA reductase (3-hydroxytetracosanoyl-CoA) | H+ + 3-oxotetracosanoyl-CoA + NADPH => NADP(+) + 3-hydroxytetracosanoyl-CoA | endoplasmic reticulum membrane | 1.1.1.330 | YALI0A06787g | 22345606
y002173: B-hydroxyacyl-CoA dehydratase (trans-tetracos-2-enoyl-CoA) | 3-hydroxytetracosanoyl-CoA <=> H2O + trans-tetracos-2-enoyl-CoA | endoplasmic reticulum membrane | 4.2.1.134 | YALI0F11935g | 22345606
y002180: trans-2-enoyl-CoA reductase (n-C24:0CoA) | H+ + NADPH + trans-tetracos-2-enoyl-CoA => tetracosanoyl-CoA + NADP(+) | endoplasmic reticulum membrane | 1.3.1.93 | YALI0A04983g | 22345606
y002160: elongase III (3-oxohexacosanoyl-CoA) | malonyl-CoA + H+ + tetracosanoyl-CoA => carbon dioxide + coenzyme A + 3-oxohexacosanoyl-CoA | endoplasmic reticulum membrane | 2.3.1.199 | YALI0B20196g | 22345606
y002167: B-ketoacyl-CoA reductase ((S)-3-hydroxyhexacosanoyl-CoA) | H+ + 3-oxohexacosanoyl-CoA + NADPH => NADP(+) + (S)-3-hydroxyhexacosanoyl-CoA | endoplasmic reticulum membrane | 1.1.1.330 | YALI0A06787g | 22345606
y002174: B-hydroxyacyl-CoA dehydratase (trans-hexacos-2-enoyl-CoA) | (S)-3-hydroxyhexacosanoyl-CoA <=> H2O + trans-hexacos-2-enoyl-CoA | endoplasmic reticulum membrane | 4.2.1.134 | YALI0F11935g | 22345606
y002181: trans-2-enoyl-CoA reductase (n-C26:0CoA) | H+ + NADPH + trans-hexacos-2-enoyl-CoA => NADP(+) + hexacosanoyl-CoA | endoplasmic reticulum membrane | 1.3.1.93 | YALI0A04983g | 22345606
y002232: peroxisomal acyl-CoA thioesterase (4:0) | H2O + butanoyl-CoA => coenzyme A + H+ + butyrate | peroxisome | 3.1.2.2 | YALI0F14729g | 16490786
y002233: peroxisomal acyl-CoA thioesterase (6:0) | H2O + hexanoyl-CoA => coenzyme A + H+ + hexanoate | peroxisome | 3.1.2.2 | YALI0F14729g | 16490786
y002234: peroxisomal acyl-CoA thioesterase (16:1) | H2O + palmitoleoyl-CoA => coenzyme A + H+ + palmitoleate | peroxisome | 3.1.2.2 | YALI0F14729g | 16490786
y002235: peroxisomal acyl-CoA thioesterase (18:1) | H2O + oleoyl-CoA => coenzyme A + H+ + oleate | peroxisome | 3.1.2.2 | YALI0F14729g | 16490786
y300009: oleoyl-CoA desaturase (n-C18:1CoA - n-C18:2CoA), ER membrane | H+ + oxygen + NADH + oleoyl-CoA => 2 H2O + NAD + linoleoyl-CoA | endoplasmic reticulum membrane | 1.14.19.1 | YALI0C05951g | -